rhtoGEM (SysBioChalmers/workshops): Reactions with no subsystem (part 5 of 9)
Organism: Rhodotorula toruloides
1602 reactions and 323 genes.

reaction | equation | compartment | EC | gene rule | PMID
t_0159: CL synthase (1-18:0, 2-18:1, 3-18:0, 4-18:3), mitochondrial membrane | CDP-diacylglycerol (1-18:0, 2-18:1) + phosphatidylglycerol (1-18:0, 2-18:3) => cardiolipin (1-18:0, 2-18:1, 3-18:0, 4-18:3) + H+ + CMP | mitochondrial membrane | - | RHTO_02172 | -
t_0129: CL (1-18:0, 2-18:1, 3-18:0, 4-18:3) phospholipase (1-position), mitochondrial membrane | cardiolipin (1-18:0, 2-18:1, 3-18:0, 4-18:3) + H2O => monolysocardiolipin (2-18:1, 3-18:0, 4-18:3) + H+ + stearate | mitochondrial membrane | - | - | -
t_0161: CL synthase (1-18:0, 2-18:2, 3-18:0, 4-18:3), mitochondrial membrane | CDP-diacylglycerol (1-18:0, 2-18:2) + phosphatidylglycerol (1-18:0, 2-18:3) => cardiolipin (1-18:0, 2-18:2, 3-18:0, 4-18:3) + H+ + CMP | mitochondrial membrane | - | RHTO_02172 | -
t_0131: CL (1-18:0, 2-18:2, 3-18:0, 4-18:3) phospholipase (1-position), mitochondrial membrane | cardiolipin (1-18:0, 2-18:2, 3-18:0, 4-18:3) + H2O => monolysocardiolipin (2-18:2, 3-18:0, 4-18:3) + H+ + stearate | mitochondrial membrane | - | - | -
t_0162: CL synthase (1-18:0, 2-18:3, 3-18:0, 4-18:3), mitochondrial membrane | CDP-diacylglycerol (1-18:0, 2-18:3) + phosphatidylglycerol (1-18:0, 2-18:3) => cardiolipin (1-18:0, 2-18:3, 3-18:0, 4-18:3) + H+ + CMP | mitochondrial membrane | - | RHTO_02172 | -
t_0132: CL (1-18:0, 2-18:3, 3-18:0, 4-18:3) phospholipase (1-position), mitochondrial membrane | cardiolipin (1-18:0, 2-18:3, 3-18:0, 4-18:3) + H2O => monolysocardiolipin (2-18:3, 3-18:0, 4-18:3) + H+ + stearate | mitochondrial membrane | - | - | -
t_0389: PG phospholipase C (1-18:0, 2-18:3), mitochondrial membrane | phosphatidylglycerol (1-18:0, 2-18:3) + H2O => diglyceride (1-18:0, 2-18:3) + H+ + glycerol 3-phosphate | mitochondrial membrane | - | RHTO_01245 | -
t_0675: diglyceride (1-18:0, 2-18:3) transport, ER membrane-mitochondrial membrane | diglyceride (1-18:0, 2-18:3) [endoplasmic reticulum membrane] <=> diglyceride (1-18:0, 2-18:3) [mitochondrial membrane] | several | - | - | -
t_0870: phosphatidylglycerol (1-18:0, 2-18:3) [mitochondrial membrane] SLIME rxn | phosphatidylglycerol (1-18:0, 2-18:3) [mitochondrial membrane] => 0.27843 C18:3 chain [cytoplasm] + 0.77303 phosphatidylglycerol backbone [mitochondrial membrane] + 0.28448 C18:0 chain [cytoplasm] | several | - | - | -
r_4060: phosphatidylglycerol transport | phosphatidylglycerol backbone [mitochondrial membrane] => phosphatidylglycerol backbone [cytoplasm] | several | - | - | -
t_0869: phosphatidylglycerol (1-18:0, 2-18:2) [mitochondrial membrane] SLIME rxn | phosphatidylglycerol (1-18:0, 2-18:2) [mitochondrial membrane] => 0.28044 C18:2 chain [cytoplasm] + 0.77504 phosphatidylglycerol backbone [mitochondrial membrane] + 0.28448 C18:0 chain [cytoplasm] | several | - | - | -
t_0868: phosphatidylglycerol (1-18:0, 2-18:1) [mitochondrial membrane] SLIME rxn | phosphatidylglycerol (1-18:0, 2-18:1) [mitochondrial membrane] => 0.77706 phosphatidylglycerol backbone [mitochondrial membrane] + 0.28448 C18:0 chain [cytoplasm] + 0.28246 C18:1 chain [cytoplasm] | several | - | - | -
t_0867: phosphatidylglycerol (1-16:0, 2-18:3) [mitochondrial membrane] SLIME rxn | phosphatidylglycerol (1-16:0, 2-18:3) [mitochondrial membrane] => 0.27843 C18:3 chain [cytoplasm] + 0.74497 phosphatidylglycerol backbone [mitochondrial membrane] + 0.25642 C16:0 chain [cytoplasm] | several | - | - | -
t_0866: phosphatidylglycerol (1-16:0, 2-18:2) [mitochondrial membrane] SLIME rxn | phosphatidylglycerol (1-16:0, 2-18:2) [mitochondrial membrane] => 0.28044 C18:2 chain [cytoplasm] + 0.74698 phosphatidylglycerol backbone [mitochondrial membrane] + 0.25642 C16:0 chain [cytoplasm] | several | - | - | -
t_0713: phosphatidate (1-16:0, 2-18:2) transport, ER membrane-vacuolar membrane | phosphatidate (1-16:0, 2-18:2) [endoplasmic reticulum membrane] <=> phosphatidate (1-16:0, 2-18:2) [vacuolar membrane] | several | - | - | -
t_0295: PA kinase (1-16:0, 2-18:2), vacuolar membrane | phosphatidate (1-16:0, 2-18:2) + ATP <=> 1,2-diacylglycerol 3-diphosphate (1-16:0, 2-18:2) + ADP | vacuolar membrane | - | - | -
t_0176: DGPP phosphatase (1-16:0, 2-18:2), vacuolar membrane | 1,2-diacylglycerol 3-diphosphate (1-16:0, 2-18:2) + H2O => phosphatidate (1-16:0, 2-18:2) + phosphate + H+ | vacuolar membrane | - | RHTO_06122 | -
t_0307: PA phosphatase (1-16:0, 2-18:2), vacuolar membrane | phosphatidate (1-16:0, 2-18:2) + H2O => diglyceride (1-16:0, 2-18:2) + phosphate | vacuolar membrane | - | RHTO_05653 or RHTO_06122 | -
t_0677: diglyceride (1-16:0, 2-18:2) transport, ER membrane-vacuolar membrane | diglyceride (1-16:0, 2-18:2) [endoplasmic reticulum membrane] <=> diglyceride (1-16:0, 2-18:2) [vacuolar membrane] | several | - | - | -
r_3539: CDP transport, cytoplasm-ER membrane | CDP [cytoplasm] <=> CDP [endoplasmic reticulum membrane] | several | - | - | -
t_0186: diacylglycerol acyltransferase (1-16:0, 2-18:2, 3-18:1), endoplasmic reticulum membrane | diglyceride (1-16:0, 2-18:2) + oleoyl-CoA => triglyceride (1-16:0, 2-18:2, 3-18:1) + coenzyme A | endoplasmic reticulum membrane | - | RHTO_00726 or RHTO_01962 | -
t_0833: triglyceride (1-16:0, 2-18:2, 3-18:1) [endoplasmic reticulum membrane] SLIME rxn | triglyceride (1-16:0, 2-18:2, 3-18:1) [endoplasmic reticulum membrane] => 0.28044 C18:2 chain [cytoplasm] + 0.85737 triglyceride backbone [cytoplasm] + 0.25642 C16:0 chain [cytoplasm] + 0.28246 C18:1 chain [cytoplasm] | several | - | - | -
t_0220: ethanolaminephosphotransferase (1-16:0, 2-18:2), endoplasmic reticulum membrane | diglyceride (1-16:0, 2-18:2) + CDP-ethanolamine => phosphatidylethanolamine (1-16:0, 2-18:2) + H+ + CMP | endoplasmic reticulum membrane | - | RHTO_06571 | -
t_0367: PE methyltransferase (1-16:0, 2-18:2), endoplasmic reticulum membrane | phosphatidylethanolamine (1-16:0, 2-18:2) + S-adenosyl-L-methionine => phosphatidyl-N-methylethanolamine (1-16:0, 2-18:2) + H+ + S-adenosyl-L-homocysteine | endoplasmic reticulum membrane | - | RHTO_03783 | -
t_0439: phosphatidyl-N-methylethanolamine methyltransferase (1-16:0, 2-18:2), endoplasmic reticulum membrane | phosphatidyl-N-methylethanolamine (1-16:0, 2-18:2) + S-adenosyl-L-methionine => phosphatidyl-N,N-dimethylethanolamine (1-16:0, 2-18:2) + H+ + S-adenosyl-L-homocysteine | endoplasmic reticulum membrane | - | RHTO_03783 | -
t_0433: phosphatidyl-N,N-dimethylethanolamine methyltransferase (1-16:0, 2-18:2), endoplasmic reticulum membrane | phosphatidyl-N,N-dimethylethanolamine (1-16:0, 2-18:2) + S-adenosyl-L-methionine => phosphatidylcholine (1-16:0, 2-18:2) + H+ + S-adenosyl-L-homocysteine | endoplasmic reticulum membrane | - | RHTO_03783 | -
t_0743: phosphatidylethanolamine (1-16:0, 2-18:2) transport, ER membrane-cell envelope | phosphatidylethanolamine (1-16:0, 2-18:2) [endoplasmic reticulum membrane] <=> phosphatidylethanolamine (1-16:0, 2-18:2) [cell envelope] | several | - | - | -
t_0379: PE phospholipase B (1-16:0, 2-18:2), cell envelope | phosphatidylethanolamine (1-16:0, 2-18:2) + H2O => linoleate + H+ + 1-acylglycerophosphoethanolamine (16:0) | cell envelope | - | RHTO_04785 | -
r_3054: LPE phospholipase B (16:0), cell envelope | H2O + 1-acylglycerophosphoethanolamine (16:0) => H+ + palmitate + sn-glycero-3-phosphoethanolamine | cell envelope | - | RHTO_04785 | -
t_0811: phosphatidylethanolamine (1-16:0, 2-18:2) [endoplasmic reticulum membrane] SLIME rxn | phosphatidylethanolamine (1-16:0, 2-18:2) [endoplasmic reticulum membrane] => 0.28044 C18:2 chain [cytoplasm] + 0.71597 phosphatidylethanolamine backbone [cytoplasm] + 0.25642 C16:0 chain [cytoplasm] | several | - | - | -
r_4005: phosphatidylethanolamine transport, ER membrane-cytoplasm | phosphatidylethanolamine backbone [endoplasmic reticulum membrane] <=> phosphatidylethanolamine backbone [cytoplasm] | several | - | - | -
t_0689: diglyceride (1-16:0, 2-18:2) transport, ER membrane-cytoplasm | diglyceride (1-16:0, 2-18:2) [endoplasmic reticulum membrane] <=> diglyceride (1-16:0, 2-18:2) [cytoplasm] | several | - | - | -
t_0860: diglyceride (1-16:0, 2-18:2) [endoplasmic reticulum membrane] SLIME rxn | diglyceride (1-16:0, 2-18:2) [endoplasmic reticulum membrane] => 0.28044 C18:2 chain [cytoplasm] + 0.59292 diglyceride backbone [endoplasmic reticulum membrane] + 0.25642 C16:0 chain [cytoplasm] | several | - | - | -
r_4058: diglyceride transport | diglyceride backbone [endoplasmic reticulum membrane] => diglyceride backbone [cytoplasm] | several | - | - | -
t_0728: phosphatidylcholine (1-18:0, 2-18:2) transport, ER membrane-cell envelope | phosphatidylcholine (1-18:0, 2-18:2) [endoplasmic reticulum membrane] <=> phosphatidylcholine (1-18:0, 2-18:2) [cell envelope] | several | - | - | -
t_0340: PC phospholipase B (1-18:0, 2-18:2), cell envelope | phosphatidylcholine (1-18:0, 2-18:2) + H2O => linoleate + H+ + 1-acylglycerophosphocholine (18:0) | cell envelope | - | RHTO_04785 | -
r_3044: LPC phospholipase B (18:0), cell envelope | H2O + 1-acylglycerophosphocholine (18:0) => H+ + sn-glycero-3-phosphocholine + stearate | cell envelope | - | RHTO_04785 | -
t_0346: PC phospholipase D (1-18:0, 2-18:2), cell envelope | phosphatidylcholine (1-18:0, 2-18:2) + H2O => phosphatidate (1-18:0, 2-18:2) + choline + H+ | cell envelope | - | RHTO_04526 or RHTO_05769 | -
t_0698: phosphatidate (1-18:0, 2-18:2) transport, ER membrane-cell envelope | phosphatidate (1-18:0, 2-18:2) [endoplasmic reticulum membrane] <=> phosphatidate (1-18:0, 2-18:2) [cell envelope] | several | - | - | -
t_0734: phosphatidylcholine (1-18:0, 2-18:2) transport, ER membrane-lipid particle | phosphatidylcholine (1-18:0, 2-18:2) [endoplasmic reticulum membrane] <=> phosphatidylcholine (1-18:0, 2-18:2) [lipid particle] | several | - | - | -
t_0740: phosphatidylcholine (1-18:0, 2-18:2) transport, ER membrane-mitochondrial membrane | phosphatidylcholine (1-18:0, 2-18:2) [endoplasmic reticulum membrane] <=> phosphatidylcholine (1-18:0, 2-18:2) [mitochondrial membrane] | several | - | - | -
t_0826: phosphatidylcholine (1-18:0, 2-18:2) [endoplasmic reticulum membrane] SLIME rxn | phosphatidylcholine (1-18:0, 2-18:2) [endoplasmic reticulum membrane] => 0.28044 C18:2 chain [cytoplasm] + 0.77011 phosphatidylcholine backbone [cytoplasm] + 0.28448 C18:0 chain [cytoplasm] | several | - | - | -
t_0167: DAG kinase (1-18:0, 2-18:2), endoplasmic reticulum membrane | diglyceride (1-18:0, 2-18:2) + CTP => phosphatidate (1-18:0, 2-18:2) + H+ + CDP | endoplasmic reticulum membrane | - | RHTO_06970 | -
t_0704: phosphatidate (1-18:0, 2-18:2) transport, ER membrane-Golgi membrane | phosphatidate (1-18:0, 2-18:2) [endoplasmic reticulum membrane] <=> phosphatidate (1-18:0, 2-18:2) [Golgi membrane] | several | - | - | -
t_0710: phosphatidate (1-18:0, 2-18:2) transport, ER membrane-mitochondrial membrane | phosphatidate (1-18:0, 2-18:2) [endoplasmic reticulum membrane] <=> phosphatidate (1-18:0, 2-18:2) [mitochondrial membrane] | several | - | - | -
t_0107: CDP-diacylglycerol synthase (1-18:0, 2-18:2), mitochondrial membrane | phosphatidate (1-18:0, 2-18:2) + CTP + H+ <=> CDP-diacylglycerol (1-18:0, 2-18:2) + diphosphate | mitochondrial membrane | - | RHTO_01718 | -
t_0716: phosphatidate (1-18:0, 2-18:2) transport, ER membrane-vacuolar membrane | phosphatidate (1-18:0, 2-18:2) [endoplasmic reticulum membrane] <=> phosphatidate (1-18:0, 2-18:2) [vacuolar membrane] | several | - | - | -
t_0298: PA kinase (1-18:0, 2-18:2), vacuolar membrane | phosphatidate (1-18:0, 2-18:2) + ATP <=> 1,2-diacylglycerol 3-diphosphate (1-18:0, 2-18:2) + ADP | vacuolar membrane | - | - | -
t_0179: DGPP phosphatase (1-18:0, 2-18:2), vacuolar membrane | 1,2-diacylglycerol 3-diphosphate (1-18:0, 2-18:2) + H2O => phosphatidate (1-18:0, 2-18:2) + phosphate + H+ | vacuolar membrane | - | RHTO_06122 | -
t_0310: PA phosphatase (1-18:0, 2-18:2), vacuolar membrane | phosphatidate (1-18:0, 2-18:2) + H2O => diglyceride (1-18:0, 2-18:2) + phosphate | vacuolar membrane | - | RHTO_05653 or RHTO_06122 | -
t_0680: diglyceride (1-18:0, 2-18:2) transport, ER membrane-vacuolar membrane | diglyceride (1-18:0, 2-18:2) [endoplasmic reticulum membrane] <=> diglyceride (1-18:0, 2-18:2) [vacuolar membrane] | several | - | - | -
t_0195: diacylglycerol acyltransferase (1-18:0, 2-18:2, 3-18:1), endoplasmic reticulum membrane | diglyceride (1-18:0, 2-18:2) + oleoyl-CoA => triglyceride (1-18:0, 2-18:2, 3-18:1) + coenzyme A | endoplasmic reticulum membrane | - | RHTO_00726 or RHTO_01962 | -
t_0842: triglyceride (1-18:0, 2-18:2, 3-18:1) [endoplasmic reticulum membrane] SLIME rxn | triglyceride (1-18:0, 2-18:2, 3-18:1) [endoplasmic reticulum membrane] => 0.28044 C18:2 chain [cytoplasm] + 0.88543 triglyceride backbone [cytoplasm] + 0.28448 C18:0 chain [cytoplasm] + 0.28246 C18:1 chain [cytoplasm] | several | - | - | -
t_0223: ethanolaminephosphotransferase (1-18:0, 2-18:2), endoplasmic reticulum membrane | diglyceride (1-18:0, 2-18:2) + CDP-ethanolamine => phosphatidylethanolamine (1-18:0, 2-18:2) + H+ + CMP | endoplasmic reticulum membrane | - | RHTO_06571 | -
t_0370: PE methyltransferase (1-18:0, 2-18:2), endoplasmic reticulum membrane | phosphatidylethanolamine (1-18:0, 2-18:2) + S-adenosyl-L-methionine => phosphatidyl-N-methylethanolamine (1-18:0, 2-18:2) + H+ + S-adenosyl-L-homocysteine | endoplasmic reticulum membrane | - | RHTO_03783 | -
t_0442: phosphatidyl-N-methylethanolamine methyltransferase (1-18:0, 2-18:2), endoplasmic reticulum membrane | phosphatidyl-N-methylethanolamine (1-18:0, 2-18:2) + S-adenosyl-L-methionine => phosphatidyl-N,N-dimethylethanolamine (1-18:0, 2-18:2) + H+ + S-adenosyl-L-homocysteine | endoplasmic reticulum membrane | - | RHTO_03783 | -
t_0436: phosphatidyl-N,N-dimethylethanolamine methyltransferase (1-18:0, 2-18:2), endoplasmic reticulum membrane | phosphatidyl-N,N-dimethylethanolamine (1-18:0, 2-18:2) + S-adenosyl-L-methionine => phosphatidylcholine (1-18:0, 2-18:2) + H+ + S-adenosyl-L-homocysteine | endoplasmic reticulum membrane | - | RHTO_03783 | -
t_0746: phosphatidylethanolamine (1-18:0, 2-18:2) transport, ER membrane-cell envelope | phosphatidylethanolamine (1-18:0, 2-18:2) [endoplasmic reticulum membrane] <=> phosphatidylethanolamine (1-18:0, 2-18:2) [cell envelope] | several | - | - | -
t_0382: PE phospholipase B (1-18:0, 2-18:2), cell envelope | phosphatidylethanolamine (1-18:0, 2-18:2) + H2O => linoleate + H+ + 1-acylglycerophosphoethanolamine (18:0) | cell envelope | - | RHTO_04785 | -
r_3056: LPE phospholipase B (18:0), cell envelope | H2O + 1-acylglycerophosphoethanolamine (18:0) => H+ + stearate + sn-glycero-3-phosphoethanolamine | cell envelope | - | RHTO_04785 | -
t_0814: phosphatidylethanolamine (1-18:0, 2-18:2) [endoplasmic reticulum membrane] SLIME rxn | phosphatidylethanolamine (1-18:0, 2-18:2) [endoplasmic reticulum membrane] => 0.28044 C18:2 chain [cytoplasm] + 0.74403 phosphatidylethanolamine backbone [cytoplasm] + 0.28448 C18:0 chain [cytoplasm] | several | - | - | -
t_0692: diglyceride (1-18:0, 2-18:2) transport, ER membrane-cytoplasm | diglyceride (1-18:0, 2-18:2) [endoplasmic reticulum membrane] <=> diglyceride (1-18:0, 2-18:2) [cytoplasm] | several | - | - | -
t_0863: diglyceride (1-18:0, 2-18:2) [endoplasmic reticulum membrane] SLIME rxn | diglyceride (1-18:0, 2-18:2) [endoplasmic reticulum membrane] => 0.28044 C18:2 chain [cytoplasm] + 0.62098 diglyceride backbone [endoplasmic reticulum membrane] + 0.28448 C18:0 chain [cytoplasm] | several | - | - | -
t_0088: 1-acyl-sn-glycerol-3-phosphate acyltransferase (1-18:0, 2-18:3), endoplasmic reticulum membrane | linolenoyl-CoA + 1-acyl-sn-glycerol 3-phosphate (18:0) => phosphatidate (1-18:0, 2-18:3) + coenzyme A | endoplasmic reticulum membrane | - | RHTO_05332 or RHTO_06718 | -
t_0102: CDP-diacylglycerol synthase (1-18:0, 2-18:3), endoplasmic reticulum membrane | phosphatidate (1-18:0, 2-18:3) + H+ + CTP <=> CDP-diacylglycerol (1-18:0, 2-18:3) + diphosphate | endoplasmic reticulum membrane | - | RHTO_01718 | -
t_0527: PI synthase (1-18:0, 2-18:3), endoplasmic reticulum membrane | CDP-diacylglycerol (1-18:0, 2-18:3) + myo-inositol => 1-phosphatidyl-1D-myo-inositol (1-18:0, 2-18:3) + H+ + CMP | endoplasmic reticulum membrane | - | RHTO_02741 | -
t_0579: 1-phosphatidyl-1D-myo-inositol (1-18:0, 2-18:3) transport, ER membrane-cytoplasm | 1-phosphatidyl-1D-myo-inositol (1-18:0, 2-18:3) [endoplasmic reticulum membrane] <=> 1-phosphatidyl-1D-myo-inositol (1-18:0, 2-18:3) [cytoplasm] | several | - | - | -
t_0585: 1-phosphatidyl-1D-myo-inositol (1-18:0, 2-18:3) transport, ER membrane-cell envelope | 1-phosphatidyl-1D-myo-inositol (1-18:0, 2-18:3) [endoplasmic reticulum membrane] <=> 1-phosphatidyl-1D-myo-inositol (1-18:0, 2-18:3) [cell envelope] | several | - | - | -
t_0413: phosphatidylinositol 4-kinase (1-18:0, 2-18:3), cell envelope | 1-phosphatidyl-1D-myo-inositol (1-18:0, 2-18:3) + ATP => 1-phosphatidyl-1D-myo-inositol 4-phosphate (1-18:0, 2-18:3) + H+ + ADP | cell envelope | - | RHTO_02338 or RHTO_02780 or RHTO_03971 | -
t_0497: PI 4-P 5-kinase (1-18:0, 2-18:3), cell envelope | 1-phosphatidyl-1D-myo-inositol 4-phosphate (1-18:0, 2-18:3) + ATP => 1-phosphatidyl-1D-myo-inositol 4,5-bisphosphate (1-18:0, 2-18:3) + H+ + ADP | cell envelope | - | RHTO_00646 | -
t_0479: PI 4,5-P2 phosphatase (1-18:0, 2-18:3), cell envelope | 1-phosphatidyl-1D-myo-inositol 4,5-bisphosphate (1-18:0, 2-18:3) + H2O => 1-phosphatidyl-1D-myo-inositol 4-phosphate (1-18:0, 2-18:3) + phosphate | cell envelope | - | RHTO_02964 | -
t_0503: PI 4-P phosphatase (1-18:0, 2-18:3), cell envelope | 1-phosphatidyl-1D-myo-inositol 4-phosphate (1-18:0, 2-18:3) + H2O => 1-phosphatidyl-1D-myo-inositol (1-18:0, 2-18:3) + phosphate | cell envelope | - | RHTO_02964 | -
t_0521: PI phospholipase B (1-18:0, 2-18:3), cell envelope | 1-phosphatidyl-1D-myo-inositol (1-18:0, 2-18:3) + H2O => linolenate + H+ + 1-acylglycerophosphoinositol (18:0) | cell envelope | - | RHTO_04785 | -
t_0651: 1-phosphatidyl-1D-myo-inositol 4-phosphate (1-18:0, 2-18:3) transport, cell envelope-cytoplasm | 1-phosphatidyl-1D-myo-inositol 4-phosphate (1-18:0, 2-18:3) [cell envelope] <=> 1-phosphatidyl-1D-myo-inositol 4-phosphate (1-18:0, 2-18:3) [cytoplasm] | several | - | - | -
t_0657: 1-phosphatidyl-1D-myo-inositol 4-phosphate (1-18:0, 2-18:3) transport, cell envelope-endoplasmic reticulum membrane | 1-phosphatidyl-1D-myo-inositol 4-phosphate (1-18:0, 2-18:3) [cell envelope] <=> 1-phosphatidyl-1D-myo-inositol 4-phosphate (1-18:0, 2-18:3) [endoplasmic reticulum membrane] | several | - | - | -
t_0509: PI 4-P phosphatase (1-18:0, 2-18:3), endoplasmic reticulum membrane | 1-phosphatidyl-1D-myo-inositol 4-phosphate (1-18:0, 2-18:3) + H2O => 1-phosphatidyl-1D-myo-inositol (1-18:0, 2-18:3) + phosphate | endoplasmic reticulum membrane | - | RHTO_02964 | -
t_0591: 1-phosphatidyl-1D-myo-inositol (1-18:0, 2-18:3) transport, ER membrane-Golgi membrane | 1-phosphatidyl-1D-myo-inositol (1-18:0, 2-18:3) [endoplasmic reticulum membrane] <=> 1-phosphatidyl-1D-myo-inositol (1-18:0, 2-18:3) [Golgi membrane] | several | - | - | -
t_0247: IPC synthase (PI (1-18:0, 2-18:3) ceramide-1 (C24)) | 1-phosphatidyl-1D-myo-inositol (1-18:0, 2-18:3) [Golgi membrane] + ceramide-1 (C24) [Golgi] => diglyceride (1-18:0, 2-18:3) [Golgi membrane] + inositol-P-ceramide A (C24) [Golgi] | several | - | RHTO_02119 and RHTO_06200 | -
t_0669: diglyceride (1-18:0, 2-18:3) transport, ER membrane-Golgi membrane | diglyceride (1-18:0, 2-18:3) [endoplasmic reticulum membrane] <=> diglyceride (1-18:0, 2-18:3) [Golgi membrane] | several | - | - | -
t_0253: IPC synthase (PI (1-18:0, 2-18:3) ceramide-1 (C26)) | 1-phosphatidyl-1D-myo-inositol (1-18:0, 2-18:3) [Golgi membrane] + ceramide-1 (C26) [Golgi] => diglyceride (1-18:0, 2-18:3) [Golgi membrane] + inositol-P-ceramide A (C26) [Golgi] | several | - | RHTO_02119 and RHTO_06200 | -
t_0425: phosphatidylinositol 4-kinase (1-18:0, 2-18:3), Golgi membrane | 1-phosphatidyl-1D-myo-inositol (1-18:0, 2-18:3) + ATP => 1-phosphatidyl-1D-myo-inositol 4-phosphate (1-18:0, 2-18:3) + H+ + ADP | Golgi membrane | - | (RHTO_04987 and RHTO_02780) or RHTO_03971 | -
t_0515: PI 4-P phosphatase (1-18:0, 2-18:3), Golgi membrane | 1-phosphatidyl-1D-myo-inositol 4-phosphate (1-18:0, 2-18:3) + H2O => 1-phosphatidyl-1D-myo-inositol (1-18:0, 2-18:3) + phosphate | Golgi membrane | - | RHTO_03093 or RHTO_06596 | -
t_0597: 1-phosphatidyl-1D-myo-inositol (1-18:0, 2-18:3) transport, ER membrane-nucleus | 1-phosphatidyl-1D-myo-inositol (1-18:0, 2-18:3) [endoplasmic reticulum membrane] <=> 1-phosphatidyl-1D-myo-inositol (1-18:0, 2-18:3) [nucleus] | several | - | - | -
t_0431: phosphatidylinositol 4-kinase (1-18:0, 2-18:3), nucleus | 1-phosphatidyl-1D-myo-inositol (1-18:0, 2-18:3) + ATP => 1-phosphatidyl-1D-myo-inositol 4-phosphate (1-18:0, 2-18:3) + ADP + H+ | nucleus | - | RHTO_02780 or RHTO_03971 | -
t_0491: PI 4-P 5-kinase (1-18:0, 2-18:3), nucleus | 1-phosphatidyl-1D-myo-inositol 4-phosphate (1-18:0, 2-18:3) + ATP => 1-phosphatidyl-1D-myo-inositol 4,5-bisphosphate (1-18:0, 2-18:3) + ADP + H+ | nucleus | - | RHTO_00646 | -
t_0485: PI 4,5-P2 phospholipase C (1-18:0, 2-18:3), nucleus | 1-phosphatidyl-1D-myo-inositol 4,5-bisphosphate (1-18:0, 2-18:3) + H2O => diglyceride (1-18:0, 2-18:3) + 1D-myo-inositol 1,4,5-trisphosphate + H+ | nucleus | - | RHTO_03876 | -
t_0687: diglyceride (1-18:0, 2-18:3) transport, ER membrane-nucleus | diglyceride (1-18:0, 2-18:3) [endoplasmic reticulum membrane] <=> diglyceride (1-18:0, 2-18:3) [nucleus] | several | - | - | -
t_0645: 1-phosphatidyl-1D-myo-inositol 4,5-bisphosphate (1-18:0, 2-18:3) transport, cytoplasm-nucleus | 1-phosphatidyl-1D-myo-inositol 4,5-bisphosphate (1-18:0, 2-18:3) [cytoplasm] <=> 1-phosphatidyl-1D-myo-inositol 4,5-bisphosphate (1-18:0, 2-18:3) [nucleus] | several | - | - | -
t_0603: 1-phosphatidyl-1D-myo-inositol (1-18:0, 2-18:3) transport, ER membrane-vacuolar membrane | 1-phosphatidyl-1D-myo-inositol (1-18:0, 2-18:3) [endoplasmic reticulum membrane] <=> 1-phosphatidyl-1D-myo-inositol (1-18:0, 2-18:3) [vacuolar membrane] | several | - | - | -
t_0407: phosphatidylinositol 3-kinase (1-18:0, 2-18:3), vacuolar membrane | 1-phosphatidyl-1D-myo-inositol (1-18:0, 2-18:3) + ATP => 1-phosphatidyl-1D-myo-inositol 3-phosphate (1-18:0, 2-18:3) + H+ + ADP | vacuolar membrane | - | RHTO_00351 and RHTO_02082 | -
t_0461: PI 3-P 5-kinase (1-18:0, 2-18:3), vacuolar membrane | 1-phosphatidyl-1D-myo-inositol 3-phosphate (1-18:0, 2-18:3) + ATP => 1-phosphatidyl-1D-myo-inositol 3,5-bisphosphate (1-18:0, 2-18:3) + H+ + ADP | vacuolar membrane | - | RHTO_03528 | -
t_0455: PI 3,5-P2 phosphatase (1-18:0, 2-18:3), vacuolar membrane | 1-phosphatidyl-1D-myo-inositol 3,5-bisphosphate (1-18:0, 2-18:3) + H2O => 1-phosphatidyl-1D-myo-inositol 3-phosphate (1-18:0, 2-18:3) + phosphate | vacuolar membrane | - | RHTO_02964 | -
t_0621: 1-phosphatidyl-1D-myo-inositol 3-phosphate (1-18:0, 2-18:3) transport, vacuolar membrane-endoplasmic reticulum membrane | 1-phosphatidyl-1D-myo-inositol 3-phosphate (1-18:0, 2-18:3) [vacuolar membrane] <=> 1-phosphatidyl-1D-myo-inositol 3-phosphate (1-18:0, 2-18:3) [endoplasmic reticulum membrane] | several | - | - | -
t_0627: 1-phosphatidyl-1D-myo-inositol 3-phosphate (1-18:0, 2-18:3) transport, vacuolar membrane-Golgi membrane | 1-phosphatidyl-1D-myo-inositol 3-phosphate (1-18:0, 2-18:3) [vacuolar membrane] <=> 1-phosphatidyl-1D-myo-inositol 3-phosphate (1-18:0, 2-18:3) [Golgi membrane] | several | - | - | -
t_0473: PI 3-P phosphatase (1-18:0, 2-18:3), Golgi membrane | 1-phosphatidyl-1D-myo-inositol 3-phosphate (1-18:0, 2-18:3) + H2O => 1-phosphatidyl-1D-myo-inositol (1-18:0, 2-18:3) + phosphate | Golgi membrane | - | RHTO_02964 | -
t_0609: 1-phosphatidyl-1D-myo-inositol 3,5-bisphosphate (1-18:0, 2-18:3) transport, vacuolar membrane-cytoplasm | 1-phosphatidyl-1D-myo-inositol 3,5-bisphosphate (1-18:0, 2-18:3) [vacuolar membrane] <=> 1-phosphatidyl-1D-myo-inositol 3,5-bisphosphate (1-18:0, 2-18:3) [cytoplasm] | several | - | - | -
t_0615: 1-phosphatidyl-1D-myo-inositol 3,5-bisphosphate (1-18:0, 2-18:3) transport, vacuolar membrane-cell envelope | 1-phosphatidyl-1D-myo-inositol 3,5-bisphosphate (1-18:0, 2-18:3) [vacuolar membrane] <=> 1-phosphatidyl-1D-myo-inositol 3,5-bisphosphate (1-18:0, 2-18:3) [cell envelope] | several | - | - | -
t_0449: PI 3,5-P2 phosphatase (1-18:0, 2-18:3), cell envelope | 1-phosphatidyl-1D-myo-inositol 3,5-bisphosphate (1-18:0, 2-18:3) + H2O => 1-phosphatidyl-1D-myo-inositol 3-phosphate (1-18:0, 2-18:3) + phosphate | cell envelope | - | RHTO_02964 | -
t_0467: PI 3-P phosphatase (1-18:0, 2-18:3), cell envelope | 1-phosphatidyl-1D-myo-inositol 3-phosphate (1-18:0, 2-18:3) + H2O => 1-phosphatidyl-1D-myo-inositol (1-18:0, 2-18:3) + phosphate | cell envelope | - | RHTO_02964 | -
t_0419: phosphatidylinositol 4-kinase (1-18:0, 2-18:3), vacuolar membrane | 1-phosphatidyl-1D-myo-inositol (1-18:0, 2-18:3) + ATP => 1-phosphatidyl-1D-myo-inositol 4-phosphate (1-18:0, 2-18:3) + H+ + ADP | vacuolar membrane | - | RHTO_02338 | -
t_0821: 1-phosphatidyl-1D-myo-inositol (1-18:0, 2-18:3) [endoplasmic reticulum membrane] SLIME rxn | 1-phosphatidyl-1D-myo-inositol (1-18:0, 2-18:3) [endoplasmic reticulum membrane] => 0.27843 C18:3 chain [cytoplasm] + 0.86109 1-phosphatidyl-1D-myo-inositol backbone [cytoplasm] + 0.28448 C18:0 chain [cytoplasm] | several | - | - | -
t_0633: 1-phosphatidyl-1D-myo-inositol 4,5-bisphosphate (1-18:0, 2-18:3) transport, cytoplasm-cell envelope | 1-phosphatidyl-1D-myo-inositol 4,5-bisphosphate (1-18:0, 2-18:3) [cytoplasm] <=> 1-phosphatidyl-1D-myo-inositol 4,5-bisphosphate (1-18:0, 2-18:3) [cell envelope] | several | - | - | -
t_0551: PS synthase (1-18:0, 2-18:3), endoplasmic reticulum membrane | CDP-diacylglycerol (1-18:0, 2-18:3) + L-serine => phosphatidyl-L-serine (1-18:0, 2-18:3) + H+ + CMP | endoplasmic reticulum membrane | - | RHTO_00574 | -
t_0771: phosphatidyl-L-serine (1-18:0, 2-18:3) transport, ER membrane-cell envelope | phosphatidyl-L-serine (1-18:0, 2-18:3) [endoplasmic reticulum membrane] <=> phosphatidyl-L-serine (1-18:0, 2-18:3) [cell envelope] | several | - | - | -
t_0545: PS phospholipase B (1-18:0, 2-18:3), cell envelope | phosphatidyl-L-serine (1-18:0, 2-18:3) + H2O => linolenate + H+ + 1-acylglycerophosphoserine (18:0) | cell envelope | - | RHTO_04785 | -
t_0777: phosphatidyl-L-serine (1-18:0, 2-18:3) transport, ER membrane-mitochondrial membrane | phosphatidyl-L-serine (1-18:0, 2-18:3) [endoplasmic reticulum membrane] <=> phosphatidyl-L-serine (1-18:0, 2-18:3) [mitochondrial membrane] | several | - | - | -
t_0533: PS decarboxylase (1-18:0, 2-18:3), mitochondrial membrane | phosphatidyl-L-serine (1-18:0, 2-18:3) + H+ => phosphatidylethanolamine (1-18:0, 2-18:3) + carbon dioxide | mitochondrial membrane | - | RHTO_07994 | -
t_0759: phosphatidylethanolamine (1-18:0, 2-18:3) transport, ER membrane-mitochondrial membrane | phosphatidylethanolamine (1-18:0, 2-18:3) [endoplasmic reticulum membrane] <=> phosphatidylethanolamine (1-18:0, 2-18:3) [mitochondrial membrane] | several | - | - | -
t_0783: phosphatidyl-L-serine (1-18:0, 2-18:3) transport, ER membrane-vacuolar membrane | phosphatidyl-L-serine (1-18:0, 2-18:3) [endoplasmic reticulum membrane] <=> phosphatidyl-L-serine (1-18:0, 2-18:3) [vacuolar membrane] | several | - | - | -
t_0539: PS decarboxylase (1-18:0, 2-18:3), vacuolar membrane | phosphatidyl-L-serine (1-18:0, 2-18:3) + H+ => phosphatidylethanolamine (1-18:0, 2-18:3) + carbon dioxide | vacuolar membrane | - | RHTO_01587 or RHTO_03399 | -
t_0765: phosphatidylethanolamine (1-18:0, 2-18:3) transport, ER membrane-vacuolar membrane | phosphatidylethanolamine (1-18:0, 2-18:3) [endoplasmic reticulum membrane] <=> phosphatidylethanolamine (1-18:0, 2-18:3) [vacuolar membrane] | several | - | - | -
t_0809: phosphatidyl-L-serine (1-18:0, 2-18:3) [endoplasmic reticulum membrane] SLIME rxn | phosphatidyl-L-serine (1-18:0, 2-18:3) [endoplasmic reticulum membrane] => 0.27843 C18:3 chain [cytoplasm] + 0.78603 phosphatidyl-L-serine backbone [endoplasmic reticulum membrane] + 0.28448 C18:0 chain [cytoplasm] | several | - | - | -
t_0305: PA phosphatase (1-18:0, 2-18:3), endoplasmic reticulum membrane | phosphatidate (1-18:0, 2-18:3) + H2O => diglyceride (1-18:0, 2-18:3) + phosphate | endoplasmic reticulum membrane | - | RHTO_04894 | -
t_0114: cholinephosphotransferase (1-18:0, 2-18:3), endoplasmic reticulum membrane | diglyceride (1-18:0, 2-18:3) + CDP-choline => phosphatidylcholine (1-18:0, 2-18:3) + H+ + CMP | endoplasmic reticulum membrane | - | RHTO_00276 | -
t_0335: PC phospholipase B (1-18:0, 2-18:3), endoplasmic reticulum membrane | phosphatidylcholine (1-18:0, 2-18:3) + H2O => linolenate + H+ + 1-acylglycerophosphocholine (18:0) | endoplasmic reticulum membrane | - | RHTO_01001 | -
t_0229: fatty-acid--CoA ligase (linolenate), endoplasmic reticulum membrane | linolenate + coenzyme A + ATP => linolenoyl-CoA + AMP + diphosphate | endoplasmic reticulum membrane | - | RHTO_00058 or RHTO_04350 | -
t_0085: 1-acyl-sn-glycerol-3-phosphate acyltransferase (1-16:0, 2-18:3), endoplasmic reticulum membrane | linolenoyl-CoA + 1-acyl-sn-glycerol 3-phosphate (16:0) => phosphatidate (1-16:0, 2-18:3) + coenzyme A | endoplasmic reticulum membrane | - | RHTO_05332 or RHTO_06718 | -
t_0099: CDP-diacylglycerol synthase (1-16:0, 2-18:3), endoplasmic reticulum membrane | phosphatidate (1-16:0, 2-18:3) + H+ + CTP <=> CDP-diacylglycerol (1-16:0, 2-18:3) + diphosphate | endoplasmic reticulum membrane | - | RHTO_01718 | -
t_0524: PI synthase (1-16:0, 2-18:3), endoplasmic reticulum membrane | CDP-diacylglycerol (1-16:0, 2-18:3) + myo-inositol => 1-phosphatidyl-1D-myo-inositol (1-16:0, 2-18:3) + H+ + CMP | endoplasmic reticulum membrane | - | RHTO_02741 | -
t_0576: 1-phosphatidyl-1D-myo-inositol (1-16:0, 2-18:3) transport, ER membrane-cytoplasm | 1-phosphatidyl-1D-myo-inositol (1-16:0, 2-18:3) [endoplasmic reticulum membrane] <=> 1-phosphatidyl-1D-myo-inositol (1-16:0, 2-18:3) [cytoplasm] | several | - | - | -
t_0582: 1-phosphatidyl-1D-myo-inositol (1-16:0, 2-18:3) transport, ER membrane-cell envelope | 1-phosphatidyl-1D-myo-inositol (1-16:0, 2-18:3) [endoplasmic reticulum membrane] <=> 1-phosphatidyl-1D-myo-inositol (1-16:0, 2-18:3) [cell envelope] | several | - | - | -
t_0410: phosphatidylinositol 4-kinase (1-16:0, 2-18:3), cell envelope | 1-phosphatidyl-1D-myo-inositol (1-16:0, 2-18:3) + ATP => 1-phosphatidyl-1D-myo-inositol 4-phosphate (1-16:0, 2-18:3) + H+ + ADP | cell envelope | - | RHTO_02338 or RHTO_02780 or RHTO_03971 | -
t_0494: PI 4-P 5-kinase (1-16:0, 2-18:3), cell envelope | 1-phosphatidyl-1D-myo-inositol 4-phosphate (1-16:0, 2-18:3) + ATP => 1-phosphatidyl-1D-myo-inositol 4,5-bisphosphate (1-16:0, 2-18:3) + H+ + ADP | cell envelope | - | RHTO_00646 | -
t_0476: PI 4,5-P2 phosphatase (1-16:0, 2-18:3), cell envelope | 1-phosphatidyl-1D-myo-inositol 4,5-bisphosphate (1-16:0, 2-18:3) + H2O => 1-phosphatidyl-1D-myo-inositol 4-phosphate (1-16:0, 2-18:3) + phosphate | cell envelope | - | RHTO_02964 | -
t_0500: PI 4-P phosphatase (1-16:0, 2-18:3), cell envelope | 1-phosphatidyl-1D-myo-inositol 4-phosphate (1-16:0, 2-18:3) + H2O => 1-phosphatidyl-1D-myo-inositol (1-16:0, 2-18:3) + phosphate | cell envelope | - | RHTO_02964 | -
t_0518: PI phospholipase B (1-16:0, 2-18:3), cell envelope | 1-phosphatidyl-1D-myo-inositol (1-16:0, 2-18:3) + H2O => linolenate + H+ + 1-acylglycerophosphoinositol (16:0) | cell envelope | - | RHTO_04785 | -
t_0648: 1-phosphatidyl-1D-myo-inositol 4-phosphate (1-16:0, 2-18:3) transport, cell envelope-cytoplasm | 1-phosphatidyl-1D-myo-inositol 4-phosphate (1-16:0, 2-18:3) [cell envelope] <=> 1-phosphatidyl-1D-myo-inositol 4-phosphate (1-16:0, 2-18:3) [cytoplasm] | several | - | - | -
t_0654: 1-phosphatidyl-1D-myo-inositol 4-phosphate (1-16:0, 2-18:3) transport, cell envelope-endoplasmic reticulum membrane | 1-phosphatidyl-1D-myo-inositol 4-phosphate (1-16:0, 2-18:3) [cell envelope] <=> 1-phosphatidyl-1D-myo-inositol 4-phosphate (1-16:0, 2-18:3) [endoplasmic reticulum membrane] | several | - | - | -
t_0506: PI 4-P phosphatase (1-16:0, 2-18:3), endoplasmic reticulum membrane | 1-phosphatidyl-1D-myo-inositol 4-phosphate (1-16:0, 2-18:3) + H2O => 1-phosphatidyl-1D-myo-inositol (1-16:0, 2-18:3) + phosphate | endoplasmic reticulum membrane | - | RHTO_02964 | -
t_0588: 1-phosphatidyl-1D-myo-inositol (1-16:0, 2-18:3) transport, ER membrane-Golgi membrane | 1-phosphatidyl-1D-myo-inositol (1-16:0, 2-18:3) [endoplasmic reticulum membrane] <=> 1-phosphatidyl-1D-myo-inositol (1-16:0, 2-18:3) [Golgi membrane] | several | - | - | -
t_0244: IPC synthase (PI (1-16:0, 2-18:3) ceramide-1 (C24)) | 1-phosphatidyl-1D-myo-inositol (1-16:0, 2-18:3) [Golgi membrane] + ceramide-1 (C24) [Golgi] => diglyceride (1-16:0, 2-18:3) [Golgi membrane] + inositol-P-ceramide A (C24) [Golgi] | several | - | RHTO_02119 and RHTO_06200 | -
t_0666: diglyceride (1-16:0, 2-18:3) transport, ER membrane-Golgi membrane | diglyceride (1-16:0, 2-18:3) [endoplasmic reticulum membrane] <=> diglyceride (1-16:0, 2-18:3) [Golgi membrane] | several | - | - | -
t_0250: IPC synthase (PI (1-16:0, 2-18:3) ceramide-1 (C26)) | 1-phosphatidyl-1D-myo-inositol (1-16:0, 2-18:3) [Golgi membrane] + ceramide-1 (C26) [Golgi] => diglyceride (1-16:0, 2-18:3) [Golgi membrane] + inositol-P-ceramide A (C26) [Golgi] | several | - | RHTO_02119 and RHTO_06200 | -
t_0422: phosphatidylinositol 4-kinase (1-16:0, 2-18:3), Golgi membrane | 1-phosphatidyl-1D-myo-inositol (1-16:0, 2-18:3) + ATP => 1-phosphatidyl-1D-myo-inositol 4-phosphate (1-16:0, 2-18:3) + H+ + ADP | Golgi membrane | - | (RHTO_04987 and RHTO_02780) or RHTO_03971 | -
t_0512: PI 4-P phosphatase (1-16:0, 2-18:3), Golgi membrane | 1-phosphatidyl-1D-myo-inositol 4-phosphate (1-16:0, 2-18:3) + H2O => 1-phosphatidyl-1D-myo-inositol (1-16:0, 2-18:3) + phosphate | Golgi membrane | - | RHTO_03093 or RHTO_06596 | -
t_0594: 1-phosphatidyl-1D-myo-inositol (1-16:0, 2-18:3) transport, ER membrane-nucleus | 1-phosphatidyl-1D-myo-inositol (1-16:0, 2-18:3) [endoplasmic reticulum membrane] <=> 1-phosphatidyl-1D-myo-inositol (1-16:0, 2-18:3) [nucleus] | several | - | - | -
t_0428: phosphatidylinositol 4-kinase (1-16:0, 2-18:3), nucleus | 1-phosphatidyl-1D-myo-inositol (1-16:0, 2-18:3) + ATP => 1-phosphatidyl-1D-myo-inositol 4-phosphate (1-16:0, 2-18:3) + ADP + H+ | nucleus | - | RHTO_02780 or RHTO_03971 | -
t_0488: PI 4-P 5-kinase (1-16:0, 2-18:3), nucleus | 1-phosphatidyl-1D-myo-inositol 4-phosphate (1-16:0, 2-18:3) + ATP => 1-phosphatidyl-1D-myo-inositol 4,5-bisphosphate (1-16:0, 2-18:3) + ADP + H+ | nucleus | - | RHTO_00646 | -
t_0482: PI 4,5-P2 phospholipase C (1-16:0, 2-18:3), nucleus | 1-phosphatidyl-1D-myo-inositol 4,5-bisphosphate (1-16:0, 2-18:3) + H2O => diglyceride (1-16:0, 2-18:3) + 1D-myo-inositol 1,4,5-trisphosphate + H+ | nucleus | - | RHTO_03876 | -
t_0684: diglyceride (1-16:0, 2-18:3) transport, ER membrane-nucleus | diglyceride (1-16:0, 2-18:3) [endoplasmic reticulum membrane] <=> diglyceride (1-16:0, 2-18:3) [nucleus] | several | - | - | -
t_0642: 1-phosphatidyl-1D-myo-inositol 4,5-bisphosphate (1-16:0, 2-18:3) transport, cytoplasm-nucleus | 1-phosphatidyl-1D-myo-inositol 4,5-bisphosphate (1-16:0, 2-18:3) [cytoplasm] <=> 1-phosphatidyl-1D-myo-inositol 4,5-bisphosphate (1-16:0, 2-18:3) [nucleus] | several | - | - | -
t_0600: 1-phosphatidyl-1D-myo-inositol (1-16:0, 2-18:3) transport, ER membrane-vacuolar membrane | 1-phosphatidyl-1D-myo-inositol (1-16:0, 2-18:3) [endoplasmic reticulum membrane] <=> 1-phosphatidyl-1D-myo-inositol (1-16:0, 2-18:3) [vacuolar membrane] | several | - | - | -
t_0404: phosphatidylinositol 3-kinase (1-16:0, 2-18:3), vacuolar membrane | 1-phosphatidyl-1D-myo-inositol (1-16:0, 2-18:3) + ATP => 1-phosphatidyl-1D-myo-inositol 3-phosphate (1-16:0, 2-18:3) + H+ + ADP | vacuolar membrane | - | RHTO_00351 and RHTO_02082 | -
t_0458: PI 3-P 5-kinase (1-16:0, 2-18:3), vacuolar membrane | 1-phosphatidyl-1D-myo-inositol 3-phosphate (1-16:0, 2-18:3) + ATP => 1-phosphatidyl-1D-myo-inositol 3,5-bisphosphate (1-16:0, 2-18:3) + H+ + ADP | vacuolar membrane | - | RHTO_03528 | -
t_0452: PI 3,5-P2 phosphatase (1-16:0, 2-18:3), vacuolar membrane | 1-phosphatidyl-1D-myo-inositol 3,5-bisphosphate (1-16:0, 2-18:3) + H2O => 1-phosphatidyl-1D-myo-inositol 3-phosphate (1-16:0, 2-18:3) + phosphate | vacuolar membrane | - | RHTO_02964 | -
t_0618: 1-phosphatidyl-1D-myo-inositol 3-phosphate (1-16:0, 2-18:3) transport, vacuolar membrane-endoplasmic reticulum membrane | 1-phosphatidyl-1D-myo-inositol 3-phosphate (1-16:0, 2-18:3) [vacuolar membrane] <=> 1-phosphatidyl-1D-myo-inositol 3-phosphate (1-16:0, 2-18:3) [endoplasmic reticulum membrane] | several | - | - | -